N-glycan biosynthesis in Saccharomyces cerevisiae S288C
Subsystem of Model Exported from COBRA Toolbox (hongzhonglu/yeast_GEM_multi_omics_analysis), a genome-scale metabolic model of Saccharomyces cerevisiae S288C. It holds 8 reactions and 17 genes.

1. alpha 1,2-mannosyltransferase (r_0192)
   beta-D-mannosyldiacetylchitobiosyldiphosphodolichol + GDP-alpha-D-mannose + H+ -> alpha-D-mannosyl-beta-D-mannosyldiacetylchitobiosyldiphosphodolichol + GDP  (cytoplasm)
   Genes: KTR4 [YBR199W] or KTR3 [YBR205W] or KRE2 [YDR483W] or YUR1 [YJL139C] or KTR2 [YKR061W] or KTR5 [YNL029C] or KTR1 [YOR099W] or KTR6 [YPL053C]
   Note: model.S(604,171) curated (PR #222)

2. dolichyl-phosphate D-mannosyltransferase (r_0361)
   dolichyl phosphate + GDP-alpha-D-mannose -> dolichyl D-mannosyl phosphate + GDP + H+  (cytoplasm)
   Genes: DPM1 [YPR183W]
   Note: model.S(601,318) curated (PR #222)

3. dolichyl-phosphate-mannose--protein mannosyltransferase (r_0362)
   dolichyl D-mannosyl phosphate -> dolichyl phosphate + mannan  (cytoplasm)
   Genes: (PMT2 [YAL023C] and PMT1 [YDL095W]) or PMT5 [YDL093W] or PMT4 [YJR143C] or PMT3 [YOR321W]
   Note: model.S(602,319) curated (PR #222)

4. Mannosyl-oligosaccharide glucosidase (EC 3.2.1.106) (Processing A-glucosidase I) (Glucosidase I) (r_4241)
   H2O + G00009 <-> G00171 + D-glucose  (cytoplasm)
   Genes: CWH41 [YGL027C]
   Note: added after new annotation (PR #142)

5. Glucosidase 2 subunit alpha (EC 3.2.1.84) (Alpha-glucosidase II subunit alpha) (Glucosidase II subunit alpha) (Reversal of TOR2 lethality protein 2) (r_4165)
   H2O + G00171 <-> D-glucose + G00010  (cytoplasm)
   Genes: ROT2 [YBR229C]
   Note: added after new annotation (PR #142)

6. Glucosidase 2 subunit alpha (EC 3.2.1.84) (Alpha-glucosidase II subunit alpha) (Glucosidase II subunit alpha) (Reversal of TOR2 lethality protein 2) (r_4166)
   H2O + G00010 <-> D-glucose + G00011  (cytoplasm)
   Genes: ROT2 [YBR229C]
   Note: added after new annotation (PR #142)

7. GDP-mannose:glycolipid 1,2-alpha-D-mannosyltransferase (r_4310)
   2 GDP-alpha-D-mannose + G00005 <-> 2 H+ + 2 GDP + G10526  (cytoplasm)
   Genes: ALG11 [YNL048W]
   Note: added after new annotation (PR #142)

8. GDP-mannose:glycolipid 1,2-alpha-D-mannosyltransferase (r_4311)
   2 GDP-alpha-D-mannose + G10526 <-> 2 H+ + 2 GDP + G00006  (cytoplasm)
   Genes: ALG11 [YNL048W]
   Note: added after new annotation (PR #142)

Genes: KTR4, KTR3, KRE2, YUR1, KTR2, KTR5, KTR1, KTR6, DPM1, PMT2, PMT1, PMT5, PMT4, PMT3, ROT2, CWH41, ALG11